One subsystem of Vibrio_cholerae_O395_SEED_model (yw595/SEED), a genome-scale metabolic model of Vibrio cholerae O395: 3 reactions and 2 genes.

1. D-Glycerate:NADP+ 2-oxidoreductase, EC 1.1.1.26
   NAD + Glycerate ⇌ NADH + H+ + Hydroxypyruvate  (cytosol)
   Genes: peg.2674

2. D-Glycerate:NADP+ 2-oxidoreductase, EC 1.1.1.79
   NADP + Glycerate ⇌ NADPH + H+ + Hydroxypyruvate  (cytosol)
   Genes: peg.2674

3. 2-Phosphoglycolate phosphohydrolase, EC 3.1.3.18
   H2O + 2-Phosphoglycolate → Phosphate + H+ + Glycolate  (cytosol)
   Genes: peg.2783

Genes: peg.2674, peg.2783

Subsystem: Glycolate, glyoxylate interconversions